AGORA2 Paenibacillus sp HGF5: Folate metabolism
Organism: Paenibacillus sp HGF5
22 reactions and 22 genes.
Reactions are grouped by the subsystem they have in other AGORA2 strains.

1. 4-amino-4-deoxychorismate synthase, EC 2.6.1.85
   chorismate + L-glutamine → 4-amino-4-deoxychorismate + L-glutamate  (cytoplasm)
   Genes: HMPREF9412_RS12725 or HMPREF9412_RS12725 or HMPREF9412_RS12720

2. 4-aminobenzoate synthase, EC 4.1.3.38
   4-amino-4-deoxychorismate → 4-Aminobenzoate + H+ + Pyruvate  (cytoplasm)
   Genes: HMPREF9412_RS12730

3. dihydropteroate synthase, EC 2.5.1.15
   2-Amino-4-hydroxy-6-hydroxymethyl-7,8-dihydropteridine + 4-Aminobenzoate → Dihydropteroate + H2O  (cytoplasm)
   Genes: HMPREF9412_RS12735

4. dihydrofolate synthase, EC 6.3.2.12
   ATP + Dihydropteroate + L-glutamate → ADP + 7,8-Dihydrofolate + H+ + phosphate  (cytoplasm)
   Genes: HMPREF9412_RS22230 and HMPREF9412_RS22230

5. dihydrofolate reductase, EC 1.5.1.3
   7,8-Dihydrofolate + NADP+ ⇌ Folate + NADPH  (cytoplasm)
   Genes: HMPREF9412_RS19645 or HMPREF9412_RS00075 or HMPREF9412_RS26370 or HMPREF9412_RS21595 or HMPREF9412_RS32355 or HMPREF9412_RS31090

6. Dihydrofolate Reductase, EC 1.5.1.3
   7,8-Dihydrofolate + H+ + NADPH ⇌ NADP+ + 5,6,7,8-Tetrahydrofolate  (cytoplasm)
   Genes: HMPREF9412_RS19645 or HMPREF9412_RS00075 or HMPREF9412_RS21595 or HMPREF9412_RS32355 or HMPREF9412_RS26370 or HMPREF9412_RS31090

7. TetrahydrofolateL-glutamate gamma-ligase (ADP-forming), EC 6.3.2.17
   ATP + L-glutamate + 5,6,7,8-Tetrahydrofolate → ADP + H+ + phosphate + Tetrahydrofolyl-[Glu](2)  (cytoplasm)
   Genes: HMPREF9412_RS22230 and HMPREF9412_RS22230

8. dihydropteroate synthase, EC 2.5.1.15
   2-Amino-4-hydroxy-6-hydroxymethyl-7,8-dihydropteridine diphosphate + 4-Aminobenzoate → Dihydropteroate + Diphosphate  (cytoplasm)
   Genes: HMPREF9412_RS12735

9. Folylpolyglutamate Synthetase (10Fthf), EC 6.3.2.17
   10-Formyltetrahydrofolate + ATP + 4 L-glutamate → 10-formyltetrahydrofolate-[Glu](5) + ADP + 3 H2O + H+ + phosphate  (cytoplasm)
   Genes: HMPREF9412_RS22230 and HMPREF9412_RS22230

10. alkaline phosphatase (Dihydroneopterin), EC 3.1.3.1
   7,8-dihydroneopterin 3-triphosphate(4-) + 3 H2O → Dihydroneopterin + 2 H+ + 3 phosphate  (cytoplasm)
   Genes: HMPREF9412_RS28595 or HMPREF9412_RS26585

11. dihydroneopterin aldolase, EC 4.1.2.25
   Dihydroneopterin → 2-Amino-4-hydroxy-6-hydroxymethyl-7,8-dihydropteridine + glycolaldehyde  (cytoplasm)
   Genes: HMPREF9412_RS12740

12. 2-amino-4-hydroxy-6-hydroxymethyldihydropteridine diphosphokinase, EC 2.7.6.3
   2-Amino-4-hydroxy-6-hydroxymethyl-7,8-dihydropteridine + ATP → 2-Amino-4-hydroxy-6-hydroxymethyl-7,8-dihydropteridine diphosphate + AMP + H+  (cytoplasm)
   Genes: HMPREF9412_RS12745

13. Meso-diaminopimelate D-dehydrogenase, EC 1.4.1.16
   meso-2,6-Diaminoheptanedioate + H2O + NADP+ ⇌ H+ + L-2-Amino-6-oxopimelate + NADPH + Ammonium  (cytoplasm)
   Genes: HMPREF9412_RS30390

14. 5-Formethyltetrahydrofolate Cyclo-Ligase, EC 6.3.3.2
   5-formyltetrahydrofolate(2-) + ATP → ADP + 5,10-Methenyltetrahydrofolate + phosphate  (cytoplasm)
   Genes: HMPREF9412_RS21955

15. Methenyltetrahydrofolate Cyclohydrolase, EC 3.5.4.9
   H2O + 5,10-Methenyltetrahydrofolate ⇌ 10-Formyltetrahydrofolate + H+  (cytoplasm)
   Genes: (HMPREF9412_RS09500 or HMPREF9412_RS14575) and (HMPREF9412_RS14575 or HMPREF9412_RS09500)

16. formyltetrahydrofolate deformylase, EC 3.5.1.10
   10-Formyltetrahydrofolate + H2O → Formate + H+ + 5,6,7,8-Tetrahydrofolate  (cytoplasm)
   Genes: HMPREF9412_RS24095

17. Methylenetetrahydrofolate Dehydrogenase (NADP), EC 1.5.1.5
   5,10-Methylenetetrahydrofolate + NADP+ ⇌ 5,10-Methenyltetrahydrofolate + NADPH  (cytoplasm)
   Genes: (HMPREF9412_RS14575 or HMPREF9412_RS09500) and (HMPREF9412_RS09500 or HMPREF9412_RS14575)

18. methylenetetrahydrofolate reductase NADPH2, EC 1.5.1.20
   5-Methyltetrahydrofolate + NADP+ ⇌ 2 H+ + 5,10-Methylenetetrahydrofolate + NADPH  (cytoplasm)
   Genes: HMPREF9412_RS15850

19. GTP 7, 8-8, 9-Dihydrolase, EC 3.5.4.16
   GTP + H2O → Formamidopyrimidine nucleoside triphosphate  (cytoplasm)
   Genes: HMPREF9412_RS26300

20. Formamidopyrimidine Nucleoside Triphosphate 7, 8-8, 9-Dihydrolase, EC 3.5.4.16
   Formamidopyrimidine nucleoside triphosphate + H2O → 2,5-Diaminopyrimidine nucleoside triphosphate + Formate + H+  (cytoplasm)
   Genes: HMPREF9412_RS26300

21. GTP 7, 8-8, 9-Dihydrolase, EC 3.5.4.16
   2,5-Diaminopyrimidine nucleoside triphosphate → 2,5-Diamino-6-(5-triphosphoryl-3,4-trihydroxy-2-oxopentyl)- amino-4-oxopyrimidine  (cytoplasm)
   Genes: HMPREF9412_RS26300

22. 2-Amino-4-Hydroxy-6- (Erythro-1, 2, 3-Trihydroxypropyl) Dihydropteridine Triphosphate 7, 8-8, 9-Dihydrolase, EC 3.5.4.16
   7,8-dihydroneopterin 3-triphosphate(4-) + H2O → 2,5-Diamino-6-(5-triphosphoryl-3,4-trihydroxy-2-oxopentyl)- amino-4-oxopyrimidine  (cytoplasm)
   Genes: HMPREF9412_RS26300

Genes: HMPREF9412_RS12730, HMPREF9412_RS12725, HMPREF9412_RS12720, HMPREF9412_RS28595, HMPREF9412_RS26585, HMPREF9412_RS30390, HMPREF9412_RS19645, HMPREF9412_RS00075, HMPREF9412_RS26370, HMPREF9412_RS21595, HMPREF9412_RS32355, HMPREF9412_RS31090, HMPREF9412_RS22230, HMPREF9412_RS12740, HMPREF9412_RS12735, HMPREF9412_RS21955, HMPREF9412_RS24095, HMPREF9412_RS12745, HMPREF9412_RS15850, HMPREF9412_RS09500, HMPREF9412_RS14575, HMPREF9412_RS26300